Alanine and Aspartate Metabolism in Bacillus subtilis subsp. subtilis str. 168
Subsystem of ch2_transposed_filled_constrained (YahyaFarooqi/AntiGEM), a genome-scale metabolic model of Bacillus subtilis subsp. subtilis str. 168. It holds 4 reactions and 6 genes.
The model file names no subsystems; reactions are grouped by the subsystem or pathway that their identifiers have in BiGG, VMH, KEGG or MetaCyc, so a group may be only a fragment of its pathway.

1. Alanine racemase, EC 5.1.1.1
   L-Alanine ⇌ D-Alanine  (cytosol)
   Genes: alrA [BSU04640]

2. L-alanine transaminase, EC 2.6.1.2
   2-Oxoglutarate + L-Alanine ⇌ L-Glutamate + Pyruvate  (cytosol)
   Genes: yugH [BSU31400]

3. Aspartate transaminase, EC 2.6.1.1
   2-Oxoglutarate + L-Aspartate ⇌ L-Glutamate + Oxaloacetate  (cytosol)
   Genes: aspB [BSU22370]

4. Asparagine synthase (glutamine-hydrolysing), EC 6.3.5.4
   L-Aspartate + ATP + L-Glutamine + H2O → AMP + L-Asparagine + L-Glutamate + H+ + Diphosphate  (cytosol)
   Genes: asnB [BSU30540] or asnO [BSU10790] or asnH [BSU39920]

Genes: alrA, yugH, asnB, asnO, asnH, aspB